# De Novo Triacylglycerol Biosynthesis TG(i-24:0/20:0/a-25:0) (SMP0149608)

Organism: Mus musculus
Category: Metabolite Pathway / Metabolic

## Summary
A triglyceride (TG, triacylglycerol, TAG, or triacylglyceride) is an ester derived from glycerol and three fatty acids. Triglycerides are the main constituents of body fat in humans and other animals, as well as vegetable fat. They are also present in the blood to enable the bidirectional transference of adipose fat and blood glucose from the liver, and are a major component of human skin oils. (Wikipedia) De novo biosynthesis of triglycerides is also known as the phosphatidic acid pathway, and it is mainly associated with the liver and adipose tissue. All membrane-localized enzymes are coloured dark green in the image. First, dihydroxyacetone phosphate (or glycerone phosphate) from glycolysis is used by the cytosolic enzyme glycerol-3-phosphate dehydrogenase [NAD(+)] to synthesize sn-glycerol 3-phosphate. Second, the mitochondrial outer membrane enzyme glycerol-3-phosphate acyltransferase esterifies an acyl-group to the sn-1 position of sn-glycerol 3-phosphate to form 1-acyl-sn-glycerol 3-phosphate (lysophosphatidic acid or LPA). The next three steps are localized to the endoplasmic reticulum membrane. The enzyme 1-acyl-sn-glycerol-3-phosphate acyltransferase converts LPA into phosphatidic acid (1,2-diacyl-sn-glycerol 3-phosphate) by esterifying an acyl-group to the sn-2 position of the glycerol backbone. Next, magnesium-dependent phosphatidate phosphatase catalyzes the conversion of phosphatidic acid into diacylglycerol. Last, the enzyme diacylglycerol O-acyltransferase synthesizes triacylglycerol from diacylglycerol and a fatty acyl-CoA.

## Proteins
Glycerol-3-phosphate dehydrogenase [NAD(+)], cytoplasmic (Gpd1, P13707)

## Metabolites
Anteisopentacosanoyl-CoA; Coenzyme A; DG(i-24:0/20:0/0:0); Dihydroxyacetone phosphate; Eicosanoyl-CoA; Glycerol 3-phosphate; Hydrogen Ion; Isotetracosanoyl-CoA; LysoPA(i-24:0/0:0); NAD; NADH; PA(i-24:0/20:0); Phosphate; TG(i-24:0/20:0/a-25:0); Water

## Reactions among these elements
1. Dihydroxyacetone phosphate + NADH => Glycerol 3-phosphate + NAD; catalysed by Glycerol-3-phosphate dehydrogenase [NAD(+)], cytoplasmic (Gpd1)
2. Isotetracosanoyl-CoA + Glycerol 3-phosphate => Coenzyme A + LysoPA(i-24:0/0:0); catalysed by Glycerol-3-phosphate acyltransferase (Gpam)
3. LysoPA(i-24:0/0:0) + Eicosanoyl-CoA => Coenzyme A + PA(i-24:0/20:0); catalysed by 1-Acyl-sn-glycerol-3-phosphate acyltransferase
4. PA(i-24:0/20:0) + Water => DG(i-24:0/20:0/0:0) + Phosphate; catalysed by Phosphatidate phosphatase
5. DG(i-24:0/20:0/0:0) + Anteisopentacosanoyl-CoA => TG(i-24:0/20:0/a-25:0) + Coenzyme A; catalysed by Diacylglycerol O-acyltransferase

## References
PMID 3027100, PMID 3755721, PMID 3015943, PMID 1721057, PMID 16682971, PMID 16141072, PMID 9299423, PMID 14656967, PMID 15367102, PMID 11792863, PMID 11138012, PMID 9789033